AGORA2 Helicobacter pylori GAM118Bi: Flavonoid, isoflavonoid, and polyphenol metabolism
Organism: Helicobacter pylori GAM118Bi
12 reactions and 8 genes.
Reactions are grouped by the subsystem they have in other AGORA2 strains.

reaction | equation | compartment | EC | gene rule | PMID
hydroxycinnamoyl-CoA:anthocyanidin 3,5-diglucoside 5-O-glucoside-6-O-hydroxycinnamoyltransferase | Caffeoyl-CoA + Pelargonidin 3,5-di-beta-D-glucoside <-> CoA + H+ + Pelargonidin 3-glucoside 5-caffeoylglucoside | cytoplasm | - | HMPREF1399_RS10400 | -
hydroxycinnamoyl-CoA:anthocyanidin 3,5-diglucoside 5-O-glucoside-6-O-hydroxycinnamoyltransferase | Caffeoyl-CoA + Delphinidin 3,5-diglucoside <-> CoA + Delphinidin 3-glucoside 5-caffoyl-glucoside + H+ | cytoplasm | - | HMPREF1399_RS10400 | -
hydroxycinnamoyl-CoA:anthocyanidin 3,5-diglucoside 5-O-glucoside-6-O-hydroxycinnamoyltransferase | 4-coumaroyl-CoA(4-) + Pelargonidin 3,5-di-beta-D-glucoside <-> Pelargonidin 3-O-beta-D-glucoside 5-O-(6-coumaroyl-beta-D-glucoside) + CoA | cytoplasm | - | HMPREF1399_RS10400 | -
hydroxycinnamoyl-CoA:anthocyanidin 3,5-diglucoside 5-O-glucoside-6-O-hydroxycinnamoyltransferase | 4-coumaroyl-CoA(4-) + Delphinidin 3,5-diglucoside <-> Delphinidin 3-O-beta-D-glucoside 5-O-(6-coumaroyl-beta-D-glucoside) + CoA | cytoplasm | - | HMPREF1399_RS10400 | -
hydroxycinnamoyl-CoA:anthocyanidin 3,5-diglucoside 5-O-glucoside-6-O-hydroxycinnamoyltransferase | Caffeoyl-CoA + Cyanin <-> Cyanidin 3-glucoside 5-caffeoylglucoside + CoA + H+ | cytoplasm | - | HMPREF1399_RS10400 | -
hydroxycinnamoyl-CoA:anthocyanidin 3,5-diglucoside 5-O-glucoside-6-O-hydroxycinnamoyltransferase | 4-coumaroyl-CoA(4-) + Cyanin <-> Cyanidin 3-O-beta-D-glucoside 5-O-(6-coumaroyl-beta-D-glucoside) + CoA | cytoplasm | - | HMPREF1399_RS10400 | -
Malonyl-CoA:anthranilate N-malonyltransferase | anthranilate + Malonyl-CoA <-> CoA + N-Malonylanthranilate | cytoplasm | - | HMPREF1399_RS06450 | -
S-adenosyl-L-methionine:16-methoxy-2,3-dihydro-3-hydroxytabersonine N-methyltransferase | 16-Methoxy-2,3-dihydro-3-hydroxytabersonine + S-Adenosyl-L-methionine <-> S-Adenosyl-L-homocysteine + Deacetoxyvindoline + H+ | cytoplasm | - | WP_001931864.1 or HMPREF1399_RS08975 | -
S-Adenosyl-L-methionine:5,7,4-trihydroxyflavone 4-O-methyltransferase | S-Adenosyl-L-methionine + Apigenin <-> Acacetin + S-Adenosyl-L-homocysteine + H+ | cytoplasm | - | HMPREF1399_RS10060 or WP_001936306.1 | -
(R)-mandelate:NAD+ 2-oxidoreductase | NAD+ + (R)-Mandelate <-> Benzoylformate + H+ + NADH | cytoplasm | - | WP_001936342.1 or HMPREF1399_RS10270 | -
(R)-(+)-Citronellal:NAD+ Oxidoreductase | H2O + NAD+ + (R)-(+)-Citronellal <-> Citronellate + 2 H+ + NADH | cytoplasm | - | HMPREF1399_RS10270 or WP_001936342.1 | -
(S)-(-)-Citronellal:NAD+ Oxidoreductase | H2O + NAD+ + (S)-3,7-Dimethyloct-6-enal <-> Citronellate + 2 H+ + NADH | cytoplasm | - | WP_001936342.1 or HMPREF1399_RS10270 | -

Genes: HMPREF1399_RS10400, HMPREF1399_RS06450, WP_001931864.1, HMPREF1399_RS08975, WP_001936342.1, HMPREF1399_RS10270, HMPREF1399_RS10060, WP_001936306.1